Transport, extracellular in Thiomicrospira aerophila AL3
Subsystem of KBase model GCF_000227665.2, a genome-scale metabolic model of Thiomicrospira aerophila AL3. It holds 3 reactions and 3 genes.
The model file names no subsystems; reactions are grouped by the subsystem or pathway that their identifiers have in BiGG, VMH, KEGG or MetaCyc, so a group may be only a fragment of its pathway.

- H+ [extracellular space] + L-Lactate [extracellular space] ⇌ H+ [cytosol] + L-Lactate [cytosol]. L-lactate reversible transport via proton symport, encoded by THIAE_RS08235.
- Phosphate [extracellular space] + 3 Na+ [extracellular space] ⇌ Phosphate [cytosol] + 3 Na+ [cytosol]. phosphate transport in/out via three Na+ symporter (EC 2.A.58.-.-), encoded by THIAE_RS10150 and THIAE_RS09110.
- Ca2+ [extracellular space] + H+ [cytosol] → Ca2+ [cytosol] + H+ [extracellular space]. calcium transport in/out via proton antiporter (EC 2.A.19.-.-), no gene assigned.

Genes: THIAE_RS08235, THIAE_RS10150, THIAE_RS09110